Taurine and hypotaurine metabolism - Vibrio sp. VB16
KEGG pathway viv00430
Organism: Vibrio sp. VB16 (Prokaryotes > Bacteria > other Gammaproteobacteria > Vibrio)
Projected from a reference pathway through KEGG orthologs, so not all of it need apply to this organism.
Only part of this genome's gene assignments is listed here.
Class: Metabolism > Metabolism of other amino acids

Phosphate acetyltransferase-acetate kinase pathway, acetyl-CoA => acetate (module M00579, complete in this genome)
(1) Acetyl-CoA <=> Acetyl phosphate. Acetyl-CoA + Orthophosphate <=> CoA + Acetyl phosphate (R00230, EC 2.3.1.8). Catalysed by phosphate acetyltransferase: pta (IUZ65_004690).
(2) Acetyl phosphate <=> Acetate. ATP + Acetate <=> ADP + Acetyl phosphate (R00315, EC 2.7.2.1). Catalysed by acetate kinase: IUZ65_004695.

Modules complete in this genome
* Phosphate acetyltransferase-acetate kinase pathway, acetyl-CoA => acetate (M00579)
